Vitamin B6 metabolism in Lactobacillus delbrueckii subsp. delbrueckii
Subsystem of Lactobacillus delbrueckii subsp. delbrueckii strain NBRC 3202 (Tjmoutinho/Lactobacillus), a genome-scale metabolic model of Lactobacillus delbrueckii subsp. delbrueckii. It holds 7 reactions and 5 genes.
The model file names no subsystems; reactions are grouped by the subsystem or pathway that their identifiers have in BiGG, VMH, KEGG or MetaCyc, so a group may be only a fragment of its pathway.

1. D-erythrose 4-phosphate:NAD+ oxidoreductase (rxn01331_c), EC 1.2.1.72
   H2O + NAD + D-Erythrose4-phosphate → NADH + 2 H+ + 4-Phosphoerythronate  (cytosol)
   Genes: 83684_._12_._peg_._1650

2. ATP:pyridoxal 5'-phosphotransferase (rxn00124_c), EC 2.7.1.35
   ATP + Pyridoxal ⇌ ADP + Pyridoxal phosphate + H+  (cytosol)
   Genes: 83684_._12_._peg_._1424 or 83684_._12_._peg_._797

3. O-Phospho-4-hydroxy-L-threonine phospho-lyase (adding water) (rxn03446_c), EC 4.2.3.1
   H2O + 4-(Phosphonooxy)-threonine → Phosphate + 4-Hydroxy-L-threonine  (cytosol)
   Genes: 83684_._12_._peg_._796

4. ATP:pyridoxine 5'-phosphotransferase (rxn01396_c), EC 2.7.1.-, 2.7.1.35
   ATP + Pyridoxol ⇌ ADP + H+ + Pyridoxine phosphate  (cytosol)
   Genes: 83684_._12_._peg_._1424 or 83684_._12_._peg_._797

5. ATP:pyridoxal 5'-phosphotransferase (rxn01807_c), EC 2.7.1.35
   ATP + PM ⇌ ADP + H+ + Pyridoxamine phosphate  (cytosol)
   Genes: 83684_._12_._peg_._1424 or 83684_._12_._peg_._797

6. O-Phospho-4-hydroxy-L-threonine:2-oxoglutarate aminotransferase (rxn03445_c), EC 2.6.1.52
   2-Oxoglutarate + 4-(Phosphonooxy)-threonine ⇌ L-Glutamate + 2-Oxo-3-hydroxy-4-phosphobutanoate  (cytosol)
   Genes: 83684_._12_._peg_._1412

7. Pyridoxal 5-phosphate synthase (rxn05144_c)
   L-Glutamine + Glyceraldehyde3-phosphate + D-Ribulose5-phosphate → 3 H2O + Phosphate + Pyridoxal phosphate + L-Glutamate + H+  (cytosol)

Genes: 83684_._12_._peg_._1650, 83684_._12_._peg_._1424, 83684_._12_._peg_._797, 83684_._12_._peg_._796, 83684_._12_._peg_._1412